L-threonine degradation I in an organism or community that the file does not name
Subsystem of GCA_003269275.1 (dienerlab/2026_strain_course), a genome-scale metabolic model of an organism or community that the file does not name. It holds 7 reactions and 4 genes.

1. L-serine ammonia-lyase, EC 4.3.1.19
   L-Serine => Pyruvate + NH3  (cytosol)
   Genes: QLTS01000002_1_117

2. ATP:acetate phosphotransferase, EC 2.7.2.1
   ATP + Acetate <=> ADP + Acetylphosphate  (cytosol)
   Genes: QLTS01000001_1_477 or QLTS01000015_1_8

3. L-threonine ammonia-lyase (2-oxobutanoate-forming), EC 4.3.1.19
   L-Threonine => NH3 + 2-Oxobutyrate  (cytosol)
   Genes: QLTS01000005_1_113

4. ATP:propanoate phosphotransferase, EC 2.7.2.15, 2.7.2.1
   ATP + Propionate <=> ADP + Propionyl phosphate  (cytosol)
   Genes: QLTS01000001_1_477 or QLTS01000015_1_8

5. ATP:butanoate 1-phosphotransferase, EC 2.7.2.7, 2.7.2.1, 2.7.2.15, 2.7.2.14
   ATP + Butyrate <=> ADP + Butanoylphosphate  (cytosol)

6. ATP:branched-chain-fatty-acid 1-phosphotransferase, EC 2.7.2.7, 2.7.2.1, 2.7.2.15, 2.7.2.14
   H+ + ATP + Isobutyrate <=> ADP + 2-Methylpropionyl phosphate  (cytosol)

7. 2-iminopropanoate deaminase, EC 3.5.99.10
   H2O + 2-iminiopropanoate => Pyruvate + NH3  (cytosol)